One subsystem of KBase model GCF_000014965.1, a genome-scale metabolic model of Syntrophobacter fumaroxidans MPOB: 12 reactions and 6 genes.
The model file names no subsystems; reactions are grouped by the subsystem or pathway that their identifiers have in BiGG, VMH, KEGG or MetaCyc, so a group may be only a fragment of its pathway.

1. L-Tyrosine:2-oxoglutarate aminotransferase, EC 2.6.1.1, 2.6.1.5, 2.6.1.57
   2-Oxoglutarate + L-Tyrosine ⇌ L-Glutamate + p-hydroxyphenylpyruvate  (cytosol)
   Genes: (SFUM_RS20120 and SFUM_RS06110 and SFUM_RS18435 and SFUM_RS08610 and SFUM_RS10430) or SFUM_RS06110 or (SFUM_RS10430 and SFUM_RS10945)
   KEGG R00734

2. Chorismate hydroxymutase, EC 5.4.4.2, 5.4.99.6
   Chorismate → Isochorismate  (cytosol)
   KEGG R01717

3. (1R,6R)-6-hydroxy-2-succinylcyclohexa-2,4-diene-1-carboxylate hydrolyase (2-succinylbenzoate-forming), EC 4.2.1.113
   SHCHC → H2O + Succinylbenzoate  (cytosol)
   KEGG R04031

4. O-Succinylbenzoate:CoA ligase (AMP-forming), EC 6.2.1.26
   ATP + CoA + Succinylbenzoate → PPi + AMP + H+ + Succinylbenzoyl-CoA  (cytosol)
   KEGG R04030

5. O-Succinylbenzoyl-CoA 1,4-dihydroxy-2-naphthoate-lyase, EC 4.1.3.36
   Succinylbenzoyl-CoA → CoA + 1-4-Dihydroxy-2-naphthoate  (cytosol)
   KEGG R04150

6. rxn03397_c0, EC 2.1.1.201
   S-Adenosyl-L-methionine + 2-Octaprenyl-6-methoxy-1,4-benzoquinone → S-Adenosyl-homocysteine + H+ + 2-Octaprenyl-3-methyl-6-methoxy-1,4-benzoquinone  (cytosol)
   KEGG R04990

7. 2-Octaprenyl-3-methyl-6-methoxy-1,4-benzoquinone ,NADPH2:oxygen oxidoreductase, EC 1.14.13.-
   NADPH + O2 + H+ + 2-Octaprenyl-3-methyl-6-methoxy-1,4-benzoquinone → H2O + NADP + 2-Octaprenyl-3-methyl-5-hydroxy-6-methoxy-1,4-benzoquinone  (cytosol)
   KEGG R06146

8. 3-demethylubiquinone-9 3-o-methyltransferase, EC 2.1.1.64
   S-Adenosyl-L-methionine + 2-Octaprenyl-3-methyl-5-hydroxy-6-methoxy-1,4-benzoquinone → S-Adenosyl-homocysteine + H+ + Ubiquinone-8  (cytosol)
   KEGG R05614

9. chorismate pyruvate-lyase (4-hydroxybenzoate-forming), EC 4.1.3.40
   Chorismate → Pyruvate + 4-Hydroxybenzoate  (cytosol)
   KEGG R01302

10. all-trans-octaprenyl-diphosphate:4-hydroxybenzoate 3-octaprenyltransferase, EC 2.5.1.-, 2.5.1.39
   4-Hydroxybenzoate + Farnesylfarnesylgeraniol → PPi + H+ + 3-Octaprenyl-4-hydroxybenzoate  (cytosol)
   KEGG R05615

11. 3-octaprenyl-4-hydroxybenzoate carboxy-lyase, EC 4.1.1.-
   H+ + 3-Octaprenyl-4-hydroxybenzoate → CO2 + 2-Octaprenylphenol  (cytosol)
   KEGG R04986

12. S-adenosyl-L-methionine:3-(all-trans-octaprenyl)benzene-1,2-diol 2-O-methyltransferase, EC 2.1.1.222
   S-Adenosyl-L-methionine + 2-Octaprenyl-6-hydroxyphenol → S-Adenosyl-homocysteine + H+ + 2-Octaprenyl-6-methoxyphenol  (cytosol)
   KEGG R04988

Genes: SFUM_RS20120, SFUM_RS06110, SFUM_RS18435, SFUM_RS08610, SFUM_RS10430, SFUM_RS10945

Subsystem: Ubiquinone and other terpenoid-quinone biosynthesis